BiGGr 562_54942: Reactions with no subsystem (part 2 of 4)
Organism: Escherichia coli (genome 562.54942)
579 reactions and 265 genes.

reaction | equation | compartment | EC | gene rule | PMID
__Ecoli_panGEMs__EAR180y: Enoyl-[acyl-carrier-protein] reductase (NADPH) (n-C18:0) | hydron + NADPH(4-) + Trans-octadec-2-enoyl-[acyl-carrier protein] -> NADP(3-) + Octadecanoyl-ACP (n-C18:0ACP) | cytosol | - | ECAGCDON_01198 | -
__Ecoli_panGEMs__3OAR160: 3-oxoacyl-[acyl-carrier-protein] reductase (n-C16:0) | 3-Oxohexadecanoyl-[acyl-carrier protein] + hydron + NADPH(4-) <-> R-3-hydroxypalmitoyl-[acyl-carrier protein] + NADP(3-) | cytosol | - | ECAGCDON_00993 | -
__Ecoli_panGEMs__3HAD160: 3-hydroxyacyl-[acyl-carrier-protein] dehydratase (n-C16:0) | R-3-hydroxypalmitoyl-[acyl-carrier protein] -> H2O + Trans-Hexadec-2-enoyl-[acyl-carrier protein] | cytosol | - | ECAGCDON_00855 or ECAGCDON_00173 | -
__Ecoli_panGEMs__EAR160y: Enoyl-[acyl-carrier-protein] reductase (NADPH) (n-C16:0) | hydron + NADPH(4-) + Trans-Hexadec-2-enoyl-[acyl-carrier protein] -> NADP(3-) + Palmitoyl-ACP (n-C16:0ACP) | cytosol | - | ECAGCDON_01198 | -
__Ecoli_panGEMs__3OAS180: 3-oxoacyl-[acyl-carrier-protein] synthase (n-C18:0) | hydron + Malonyl-[acyl-carrier protein] + Palmitoyl-ACP (n-C16:0ACP) -> 3-Oxooctadecanoyl-[acyl-carrier protein] + Acyl carrier protein + CO2 | cytosol | - | ECAGCDON_00995 or ECAGCDON_02241 | -
__Ecoli_panGEMs__3OAR180: 3-oxoacyl-[acyl-carrier-protein] reductase (n-C18:0) | 3-Oxooctadecanoyl-[acyl-carrier protein] + hydron + NADPH(4-) <-> (R)-3-Hydroxyoctadecanoyl-[acyl-carrier protein] + NADP(3-) | cytosol | - | ECAGCDON_00993 | -
__Ecoli_panGEMs__3HAD180: 3-hydroxyacyl-[acyl-carrier-protein] dehydratase (n-C18:0) | (R)-3-Hydroxyoctadecanoyl-[acyl-carrier protein] -> H2O + Trans-octadec-2-enoyl-[acyl-carrier protein] | cytosol | - | ECAGCDON_00855 or ECAGCDON_00173 | -
__Ecoli_panGEMs__BIOMASS_Ec_iML1515_core_75p37M: Biomass reaction | 0.000223 (6R)-10-formyltetrahydrofolate(2-) [cytosol] + 2.6e-05 di-mu-sulfido-diiron(2+) [cytosol] + 0.000223 3-(all-trans-octaprenyl)benzene-1,2-diol [cytosol] + 0.00026 tetra-mu3-sulfido-tetrairon(2+) [cytosol] + 0.513689 L-alanine [cytosol] + 0.000223 (S)-S-adenosyl-L-methionine [cytosol] + 0.295792 L-argininium(1+) [cytosol] + 0.241055 L-asparagine [cytosol] + 0.241055 L-aspartate(1-) [cytosol] + 75.5522 ATP(4-) [cytosol] + 2e-06 biotinate [cytosol] + 0.005205 calcium(2+) [cytosol] + 0.005205 chloride [cytosol] + 0.000576 coenzyme A(4-) [cytosol] + 2.5e-05 cobalt(2+) [cytosol] + 0.133508 CTP(4-) [cytosol] + 0.000709 copper(2+) [cytosol] + 0.09158 L-cysteine zwitterion [cytosol] + 0.026166 dATP(4-) [cytosol] + 0.027017 dCTP(4-) [cytosol] + 0.027017 dGTP(4-) [cytosol] + 0.026166 dTTP(4-) [cytosol] + 0.000223 FAD [cytosol] + 0.006715 iron(2+) [cytosol] + 0.007808 iron(3+) [cytosol] + 0.26316 L-glutamine [cytosol] + 0.26316 L-glutamate(1-) [cytosol] + 0.612638 glycine [cytosol] + 0.215096 GTP(4-) [cytosol] + 70.0288 H2O [cytosol] + 0.094738 L-histidine zwitterion [cytosol] + 0.290529 L-isoleucine zwitterion [cytosol] + 0.195193 potassium(1+) [cytosol] + 0.019456 (KDO)2-lipid IVA(6-) [extracellular space] + 0.450531 L-leucine zwitterion [cytosol] + 0.343161 L-lysinium(1+) [cytosol] + 0.153686 L-methionine [cytosol] + 0.008675 magnesium(2+) [cytosol] + 0.000223 (6R)-5,10-methylenetetrahydrofolate(2-) [cytosol] + 0.000691 manganese(2+) [cytosol] + 7e-06 molybdate [cytosol] + 0.013894 Two disacharide linked murein units, pentapeptide crosslinked tetrapeptide (A2pm->D-ala) (middle of chain) [periplasm] + 0.001831 NAD(1-) [cytosol] + 0.000447 NADP(3-) [cytosol] + 0.013013 ammonium [cytosol] + 0.000323 nickel(2+) [cytosol] + 0.063814 1,2-dihexadecanoyl-sn-glycero-3-phosphoethanolamine zwitterion [periplasm] + 0.075214 Phosphatidylethanolamine (dihexadec-9enoyl, n-C16:1) [periplasm] + 0.185265 L-phenylalanine zwitterion [cytosol] + 0.000223 ferroheme b(2-) [cytosol] + 0.221055 L-proline [cytosol] + 0.000223 pyridoxal 5'-phosphate(2-) [cytosol] + 0.000223 riboflavin [cytosol] + 0.215792 L-serine [cytosol] + 0.000223 siroheme(8-) [cytosol] + 0.004338 sulfate [cytosol] + 9.8e-05 succinyl-CoA(5-) [cytosol] + 0.000223 (6S)-5,6,7,8-tetrahydrofolate(2-) [cytosol] + 0.000223 thiamine(1+) diphosphate(3-) [cytosol] + 0.253687 L-threonine zwitterion [cytosol] + 0.056843 L-tryptophan zwitterion [cytosol] + 0.137896 L-tyrosine [cytosol] + 5.5e-05 ditrans,polycis-undecaprenyl diphosphate(3-) [cytosol] + 0.144104 UTP(4-) [cytosol] + 0.423162 L-valine zwitterion [cytosol] + 0.000341 zinc(2+) [cytosol] -> 75.3772 ADP(3-) [cytosol] + 75.3772 hydron [cytosol] + 75.3732 phosphate [cytosol] + 0.773903 diphosphate(3-) [cytosol] | several | - | - | -
__Ecoli_panGEMs__PSD160: Phosphatidylserine decarboxylase (n-C16:0) | hydron + Phosphatidylserine (dihexadecanoyl, n-C16:0) -> CO2 + 1,2-dihexadecanoyl-sn-glycero-3-phosphoethanolamine zwitterion | cytosol | - | ECAGCDON_04089 | -
__Ecoli_panGEMs__PSD161: Phosphatidylserine decarboxylase (n-C16:1) | hydron + Phosphatidylserine (dihexadec-9-enoyl, n-C16:1) -> CO2 + Phosphatidylethanolamine (dihexadec-9enoyl, n-C16:1) | cytosol | - | ECAGCDON_04089 | -
__Ecoli_panGEMs__CFAS160E: Cyclopropane fatty acid synthase (Phosphatidylethanolamine, n-C16:0) | 2 (S)-S-adenosyl-L-methionine + Phosphatidylethanolamine (dihexadec-9enoyl, n-C16:1) -> 2 S-adenosyl-L-homocysteine zwitterion + Cyclopropane phosphatidylethanolamine (dihexadec-9,10-cyclo-anoyl, n-C16:0 cyclo) + 2 hydron | cytosol | - | ECAGCDON_01574 | -
__Ecoli_panGEMs__R02961: S-adenosyl-L-methionine:adenine in DNA N6-methyltransferase | Ecoli_panGEMs__C00821 + (S)-S-adenosyl-L-methionine <-> Ecoli_panGEMs__C03391 + S-adenosyl-L-homocysteine zwitterion | cytosol | - | ECAGCDON_04280 | -
__Ecoli_panGEMs__PSD180: Phosphatidylserine decarboxylase (n-C18:0) | hydron + Phosphatidylserine (dioctadecanoyl, n-C18:0) -> CO2 + 1,2-distearoylphosphatidylethanolamine zwitterion | cytosol | - | ECAGCDON_04089 | -
__Ecoli_panGEMs__FADRx2: FAD reductase | FAD + hydron + NADPH(4-) -> FADH2(2-) + NADP(3-) | cytosol | - | ECAGCDON_02682 and ECAGCDON_02681 | -
__Ecoli_panGEMs__FEENTERR1: Fe-enterobactin reduction (Fe(III)-unloading) | FADH2(2-) + 2 Fe-enterobactin -> 2 enterobactin + FAD + 2 iron(2+) + 2 hydron | cytosol | - | - | -
__Ecoli_panGEMs__S2FE2SS: SUF [2Fe-2S] Synthesis | ATP(4-) + FADH2(2-) + 2 iron(2+) + H2O + SufBCD scaffold complex + 2 SufSE with bound sulfur -> ADP(3-) + FAD + 7 hydron + phosphate + SufBCD with bound [2Fe-2S] cluster + 2 SufSE sulfur acceptor complex | cytosol | - | ECAGCDON_01593 and ECAGCDON_01596 and ECAGCDON_01594 and ECAGCDON_01595 and ECAGCDON_01592 | -
__Ecoli_panGEMs__S2FE2ST: SUF [2Fe-2S] Transfer | 4 hydron + SufBCD with bound [2Fe-2S] cluster -> di-mu-sulfido-diiron(2+) + SufBCD scaffold complex | cytosol | - | ECAGCDON_01595 and ECAGCDON_01594 and ECAGCDON_01597 and ECAGCDON_01596 | -
__Ecoli_panGEMs__BTS5: Biotin synthase | di-mu-sulfido-diiron(2+) + (S)-S-adenosyl-L-methionine + (4R,5S)-dethiobiotin(1-) -> [2Fe-1S] desulfurated iron-sulfur cluster + biotinate + 5'-deoxyadenosine + hydron + L-methionine | cytosol | - | ECAGCDON_00676 | -
__Ecoli_panGEMs__S2FE2SR: SUF [2Fe-2S] regeneration | [2Fe-1S] desulfurated iron-sulfur cluster + ATP(4-) + H2O + SufBCD scaffold complex + SufSE with bound sulfur -> ADP(3-) + 5 hydron + phosphate + SufBCD with bound [2Fe-2S] cluster + SufSE sulfur acceptor complex | cytosol | - | ECAGCDON_01593 and ECAGCDON_01592 and ECAGCDON_01595 and ECAGCDON_01594 and ECAGCDON_01596 | -
__Ecoli_panGEMs__S2FE2SS2: SUF [2Fe-2S] Synthesis II | ATP(4-) + FADH2(2-) + 2 iron(2+) + H2O + SufBCD with bound [2Fe-2S] cluster + 2 SufSE with bound sulfur -> ADP(3-) + FAD + 7 hydron + phosphate + SufBCD with two bound [2Fe-2S] clusters + 2 SufSE sulfur acceptor complex | cytosol | - | ECAGCDON_01593 and ECAGCDON_01596 and ECAGCDON_01594 and ECAGCDON_01595 and ECAGCDON_01592 | -
__Ecoli_panGEMs__S4FE4SR: SUF [4Fe-4S] Reduction | FADH2(2-) + 2 hydron + SufBCD with two bound [2Fe-2S] clusters -> FAD + SufBCD with bound [4Fe-4S] cluster | cytosol | - | ECAGCDON_01595 and ECAGCDON_01594 and ECAGCDON_01596 | -
__Ecoli_panGEMs__S4FE4ST: SUF [4Fe-4S] Transfer | 4 hydron + SufBCD with bound [4Fe-4S] cluster -> tetra-mu3-sulfido-tetrairon(2+) + SufBCD scaffold complex | cytosol | - | ECAGCDON_01595 and ECAGCDON_01594 and ECAGCDON_01597 and ECAGCDON_01596 | -
__Ecoli_panGEMs__LIPOS: Lipoate synthase | tetra-mu3-sulfido-tetrairon(2+) + 2 (S)-S-adenosyl-L-methionine + hydron + NAD(1-) + Octanoate (protein bound) -> di-mu-sulfido-diiron(2+) + 2 5'-deoxyadenosine + 2 iron(2+) + Lipoate (protein bound) + 2 L-methionine + NADH(2-) | cytosol | - | ECAGCDON_00531 | -
__Ecoli_panGEMs__I2FE2SS: ISC [2Fe-2S] Synthesis | FADH2(2-) + 2 iron(2+) + 2 IscS with bound sulfur + IscU scaffold protein -> FAD + 6 hydron + 2 IscS sulfur acceptor protein + IscU with bound [2Fe-2S] cluster | cytosol | - | ECAGCDON_02453 and ECAGCDON_02452 | -
__Ecoli_panGEMs__ICYSDS: ISC Cysteine desulfuration | L-cysteine zwitterion + IscS sulfur acceptor protein -> L-alanine + IscS with bound sulfur | cytosol | - | ECAGCDON_02453 | -
__Ecoli_panGEMs__MOADSUx: MoaD sulfuration (nadh, assumed) | IscS with bound sulfur + MoaD Protein with bound AMP + NADH(2-) -> adenosine 5'-monophosphate(2-) + IscS sulfur acceptor protein + MoaD Protein with thiocarboxylate + NAD(1-) | cytosol | - | ECAGCDON_00685 and ECAGCDON_02453 | -
__Ecoli_panGEMs__MPTS: Molybdopterin synthase | Cyclic pyranopterin monophosphate + copper(2+) + 2 MoaD Protein with thiocarboxylate -> 5 hydron + 2 MoaD Protein with carboxylate + Molybdopterin | cytosol | - | ECAGCDON_00686 and ECAGCDON_00685 | -
__Ecoli_panGEMs__MPTSS: Molybdopterin synthase sulfurylase | ATP(4-) + hydron + MoaD Protein with carboxylate -> MoaD Protein with bound AMP + diphosphate(3-) | cytosol | - | ECAGCDON_00727 | -
__Ecoli_panGEMs__MPTAT: Molybdopterin adenylyltransferase | ATP(4-) + hydron + Molybdopterin -> Adenylated molybdopterin + diphosphate(3-) | cytosol | - | ECAGCDON_00008 | -
__Ecoli_panGEMs__BMOCOS: Bis-molybdenum cofactor synthase | Molybdenum cofactor + Adenylated molybdopterin -> adenosine 5'-monophosphate(2-) + Bis-molybdenum cofactor + copper(2+) | cytosol | - | ECAGCDON_00728 | -
__Ecoli_panGEMs__BMOGDS1: Bis-molybdopterin guanine dinucleotide synthase (single GDP) | Bis-molybdenum cofactor + GTP(4-) + hydron -> Bis-molybdopterin mono-guanine dinucleotide + diphosphate(3-) | cytosol | - | ECAGCDON_03773 or (ECAGCDON_03773 and ECAGCDON_03772) | -
__Ecoli_panGEMs__BMOGDS2: Bis-molybdopterin guanine dinucleotide synthase | Bis-molybdopterin mono-guanine dinucleotide + GTP(4-) + hydron -> Bis-molybdopterin guanine dinucleotide + diphosphate(3-) | cytosol | - | (ECAGCDON_03773 and ECAGCDON_03772) or ECAGCDON_03773 | -
__Ecoli_panGEMs__BWCOS: Tungsten bispterin cofactor synthase | Adenylated molybdopterin + Tungsten binding cofactor -> adenosine 5'-monophosphate(2-) + Tungsten bispterin cofactor + copper(2+) | cytosol | - | ECAGCDON_00728 | -
__Ecoli_panGEMs__BWCOGDS1: Tungsten bispterin guanine dinucleotide synthase (single GDP) | Tungsten bispterin cofactor + GTP(4-) + hydron -> Tungsten bispterin cofactor mono-guanine dinucleotide + diphosphate(3-) | cytosol | - | (ECAGCDON_03773 and ECAGCDON_03772) or ECAGCDON_03773 | -
__Ecoli_panGEMs__BWCOGDS2: Tungsten bispterin guanine dinucleotide synthase | Tungsten bispterin cofactor mono-guanine dinucleotide + GTP(4-) + hydron -> Tungsten bispterin cofactor guanine dinucleotide + diphosphate(3-) | cytosol | - | (ECAGCDON_03773 and ECAGCDON_03772) or ECAGCDON_03773 | -
__Ecoli_panGEMs__WCOS: Tungsten pterin cofactor synthase | 2 hydron + Adenylated molybdopterin + tungstate -> adenosine 5'-monophosphate(2-) + copper(2+) + H2O + Tungsten binding cofactor | cytosol | - | ECAGCDON_00728 | -
__Ecoli_panGEMs__MOCOS: Molybdenum cofactor synthase | 2 hydron + molybdate + Adenylated molybdopterin -> adenosine 5'-monophosphate(2-) + copper(2+) + H2O + Molybdenum cofactor | cytosol | - | ECAGCDON_00728 | -
__Ecoli_panGEMs__MOGDS: Molybdopterin guanine dinucleotide synthase | GTP(4-) + hydron + Molybdenum cofactor -> Molybdopterin guanine dinucleotide + diphosphate(3-) | cytosol | - | (ECAGCDON_03773 and ECAGCDON_03772) or ECAGCDON_03773 | -
__Ecoli_panGEMs__MOCDS: Molybdopterin cytidine dinucleotide synthase | CTP(4-) + hydron + Molybdenum cofactor -> Molybdopterin cytosine dinucleotide + diphosphate(3-) | cytosol | - | ECAGCDON_02796 | -
__Ecoli_panGEMs__EAR140x: Enoyl-[acyl-carrier-protein] reductase (NADH) (n-C14:0) | hydron + NADH(2-) + Trans-Tetradec-2-enoyl-[acyl-carrier protein] -> Myristoyl-ACP (n-C14:0ACP) + NAD(1-) | cytosol | - | ECAGCDON_01198 | -
__Ecoli_panGEMs__EDTXS4: Endotoxin Synthesis (myristoyl transferase) | KDO(2)-lipid IV(A) with palmitoleoyl + Myristoyl-ACP (n-C14:0ACP) -> Acyl carrier protein + Cold adapted KDO(2)-lipid (A) | cytosol | - | ECAGCDON_01771 | -
__Ecoli_panGEMs__G3PAT140: Glycerol-3-phosphate acyltransferase (C14:0) | sn-glycerol 3-phosphate(2-) + Myristoyl-ACP (n-C14:0ACP) -> 1-tetradecanoyl-sn-glycerol 3-phosphate + Acyl carrier protein | cytosol | - | ECAGCDON_00994 and ECAGCDON_03964 | -
__Ecoli_panGEMs__AGPAT140: 1-tetradecanoyl-sn-glycerol 3-phosphate O-acyltransferase (n-C14:0) | 1-tetradecanoyl-sn-glycerol 3-phosphate + Myristoyl-ACP (n-C14:0ACP) -> Acyl carrier protein + 1,2-dimyrsitoylphosphatidate(2-) | cytosol | - | ECAGCDON_02931 | -
__Ecoli_panGEMs__3OAS160: 3-oxoacyl-[acyl-carrier-protein] synthase (n-C16:0) | hydron + Malonyl-[acyl-carrier protein] + Myristoyl-ACP (n-C14:0ACP) -> 3-Oxohexadecanoyl-[acyl-carrier protein] + Acyl carrier protein + CO2 | cytosol | - | ECAGCDON_02241 or ECAGCDON_00995 | -
__Ecoli_panGEMs__FA140ACPHi: Fatty-acyl-ACP hydrolase | H2O + Myristoyl-ACP (n-C14:0ACP) -> Acyl carrier protein + hydron + tetradecanoate | cytosol | - | ECAGCDON_00304 | -
__Ecoli_panGEMs__EAR161y: Enoyl-[acyl-carrier-protein] reductase (NADPH) (n-C16:1) | hydron + NADPH(4-) + Trans-3-cis-9-palmitoleoyl-[acyl-carrier protein] -> Cis-hexadec-9-enoyl-[acyl-carrier protein] (n-C16:1) + NADP(3-) | cytosol | - | ECAGCDON_01198 | -
__Ecoli_panGEMs__G3PAT161: Glycerol-3-phosphate acyltransferase (C16:1) | sn-glycerol 3-phosphate(2-) + Cis-hexadec-9-enoyl-[acyl-carrier protein] (n-C16:1) -> 1-hexadec-9-enoyl-sn-glycerol 3-phosphate + Acyl carrier protein | cytosol | - | ECAGCDON_00994 and ECAGCDON_03964 | -
__Ecoli_panGEMs__AGPAT161: 1-hexadec-7-enoyl-sn-glycerol 3-phosphate O-acyltransferase (n-C16:1) | 1-hexadec-9-enoyl-sn-glycerol 3-phosphate + Cis-hexadec-9-enoyl-[acyl-carrier protein] (n-C16:1) -> Acyl carrier protein + 1,2-dihexadec-9-enoyl-sn-glycerol 3-phosphate | cytosol | - | ECAGCDON_02931 | -
__Ecoli_panGEMs__FA161ACPHi: Fatty-acyl-ACP hydrolase | H2O + Cis-hexadec-9-enoyl-[acyl-carrier protein] (n-C16:1) -> Acyl carrier protein + hydron + palmitoleate | cytosol | - | ECAGCDON_00304 | -
__Ecoli_panGEMs__3OAS140: 3-oxoacyl-[acyl-carrier-protein] synthase (n-C14:0) | Dodecanoyl-ACP (n-C12:0ACP) + hydron + Malonyl-[acyl-carrier protein] -> 3-Oxotetradecanoyl-[acyl-carrier protein] + Acyl carrier protein + CO2 | cytosol | - | ECAGCDON_02241 or ECAGCDON_00995 | -
__Ecoli_panGEMs__EAR100y: Enoyl-[acyl-carrier-protein] reductase (NADPH) (n-C10:0) | hydron + NADPH(4-) + Trans-Dec-2-enoyl-[acyl-carrier protein] -> Decanoyl-ACP (n-C10:0ACP) + NADP(3-) | cytosol | - | ECAGCDON_01198 | -
__Ecoli_panGEMs__FA100ACPHi: Fatty-acyl-ACP hydrolase | Decanoyl-ACP (n-C10:0ACP) + H2O -> Acyl carrier protein + decanoate + hydron | cytosol | - | ECAGCDON_00304 | -
__Ecoli_panGEMs__EAR121x: Enoyl-[acyl-carrier-protein] reductase (NADH) (n-C12:1) | hydron + NADH(2-) + Trans-3-cis-5-dodecenoyl-[acyl-carrier protein] -> Cis-dodec-5-enoyl-[acyl-carrier protein] (n-C12:1) + NAD(1-) | cytosol | - | ECAGCDON_01198 | -
__Ecoli_panGEMs__SHCHD2: Sirohydrochlorin dehydrogenase (NAD) | precorrin-2(7-) + NAD(1-) -> hydron + NADH(2-) + Sirohydrochlorin | cytosol | - | ECAGCDON_03278 | -
__Ecoli_panGEMs__PSD141: Phosphatidylserine decarboxylase (n-C14:1) | hydron + Phosphatidylserine (ditetradec-7-enoyl, n-C14:1) -> CO2 + Phosphatidylethanolamine (ditetradec-7-enoyl, n-C14:1) | cytosol | - | ECAGCDON_04089 | -
__Ecoli_panGEMs__EAR100x: Enoyl-[acyl-carrier-protein] reductase (NADH) (n-C10:0) | hydron + NADH(2-) + Trans-Dec-2-enoyl-[acyl-carrier protein] -> Decanoyl-ACP (n-C10:0ACP) + NAD(1-) | cytosol | - | ECAGCDON_01198 | -
__Ecoli_panGEMs__AMPMS2: 4-amino-2-methyl-5-phosphomethylpyrimidine synthetase | 5-amino-1-(5-phospho-D-ribosyl)imidazole + H2O + NAD(1-) -> 4-amino-2-methyl-5-phosphonatooxymethylpyrimidine(2-) + 2 formate + 3 hydron + NADH(2-) | cytosol | - | ECAGCDON_03913 | -
__Ecoli_panGEMs__EAR120x: Enoyl-[acyl-carrier-protein] reductase (NADH) (n-C12:0) | hydron + NADH(2-) + Trans-Dodec-2-enoyl-[acyl-carrier protein] -> Dodecanoyl-ACP (n-C12:0ACP) + NAD(1-) | cytosol | - | ECAGCDON_01198 | -
__Ecoli_panGEMs__G3PAT120: Glycerol-3-phosphate acyltransferase (C12:0) | Dodecanoyl-ACP (n-C12:0ACP) + sn-glycerol 3-phosphate(2-) -> 1-lauroyl-sn-glycerol 3-phosphate(2-) + Acyl carrier protein | cytosol | - | ECAGCDON_00994 and ECAGCDON_03964 | -
__Ecoli_panGEMs__FA120ACPHi: Fatty-acyl-ACP hydrolase | Dodecanoyl-ACP (n-C12:0ACP) + H2O -> Acyl carrier protein + dodecanoate + hydron | cytosol | - | ECAGCDON_00304 | -
__Ecoli_panGEMs__2AGPEAT120: 2-acyl-glycerophospho-ethanolamine acyltransferase (n-C12:0) | 2-Acyl-sn-glycero-3-phosphoethanolamine (n-C12:0) + ATP(4-) + dodecanoate -> adenosine 5'-monophosphate(2-) + Phosphatidylethanolamine (didodecanoyl, n-C12:0) + diphosphate(3-) | cytosol | - | ECAGCDON_02755 | -
__Ecoli_panGEMs__2AGPGAT120: 2-acyl-glycerophospho-glycerol acyltransferase (n-C12:0) | 2-Acyl-sn-glycero-3-phosphoglycerol (n-C12:0) + ATP(4-) + dodecanoate -> adenosine 5'-monophosphate(2-) + Phosphatidylglycerol (didodecanoyl, n-C12:0) + diphosphate(3-) | cytosol | - | ECAGCDON_02755 | -
__Ecoli_panGEMs__EAR160x: Enoyl-[acyl-carrier-protein] reductase (NADH) (n-C16:0) | hydron + NADH(2-) + Trans-Hexadec-2-enoyl-[acyl-carrier protein] -> NAD(1-) + Palmitoyl-ACP (n-C16:0ACP) | cytosol | - | ECAGCDON_01198 | -
__Ecoli_panGEMs__FA160ACPHi: Fatty-acyl-ACP hydrolase | H2O + Palmitoyl-ACP (n-C16:0ACP) -> Acyl carrier protein + hydron + hexadecanoate | cytosol | - | ECAGCDON_00304 | -
__Ecoli_panGEMs__EAR140y: Enoyl-[acyl-carrier-protein] reductase (NADPH) (n-C14:0) | hydron + NADPH(4-) + Trans-Tetradec-2-enoyl-[acyl-carrier protein] -> Myristoyl-ACP (n-C14:0ACP) + NADP(3-) | cytosol | - | ECAGCDON_01198 | -
__Ecoli_panGEMs__ACPPAT140: Acyl-(acyl carrier protein):phosphate acyltransferase (C14:0) | hydron + Myristoyl-ACP (n-C14:0ACP) + phosphate -> Acyl carrier protein + Tetradecanoyl-phosphate (n-C14:0) | cytosol | - | ECAGCDON_00994 and ECAGCDON_00990 | -
__Ecoli_panGEMs__APG3PAT140: Acyl-phosphate:glycerol-3-phosphate acyltransferase (C14:0) | sn-glycerol 3-phosphate(2-) + Tetradecanoyl-phosphate (n-C14:0) -> 1-tetradecanoyl-sn-glycerol 3-phosphate + hydron + phosphate | cytosol | - | ECAGCDON_02971 | -
__Ecoli_panGEMs__PSD120: Phosphatidylserine decarboxylase (n-C12:0) | hydron + Phosphatidylserine (didodecanoyl, n-C12:0) -> CO2 + Phosphatidylethanolamine (didodecanoyl, n-C12:0) | cytosol | - | ECAGCDON_04089 | -
__Ecoli_panGEMs__EAR40x: Enoyl-[acyl-carrier-protein] reductase (NADH) (n-C4:0) | But-2-enoyl-[acyl-carrier protein] + hydron + NADH(2-) -> Butyryl-ACP (n-C4:0ACP) + NAD(1-) | cytosol | - | ECAGCDON_01198 | -
__Ecoli_panGEMs__GHBDHx: Gamma-hydroxybutyrate dehydrogenase (NADH) | hydron + NADH(2-) + 4-oxobutanoate <-> Gamma-hydroxybutyrate + NAD(1-) | cytosol | - | ECAGCDON_03799 | -
GAPD:2: glyceraldehyde-3-phosphate dehydrogenase | glyceraldehyde 3-phosphate(2-) + NAD(1-) + phosphate <-> 3-phosphonato-D-glyceroyl phosphate(4-) + hydron + NADH(2-) | cytosol | - | ECAGCDON_01327 | -
__Ecoli_panGEMs__PSD181: Phosphatidylserine decarboxylase (n-C18:1) | hydron + Phosphatidylserine (dioctadec-11-enoyl, n-C18:1) -> CO2 + Phosphatidylethanolamine (dioctadec-11-enoyl, n-C18:1) | cytosol | - | ECAGCDON_04089 | -
__Ecoli_panGEMs__CFAS180E: Cyclopropane fatty acid synthase (Phosphatidylethanolamine, n-C18:0) | 2 (S)-S-adenosyl-L-methionine + Phosphatidylethanolamine (dioctadec-11-enoyl, n-C18:1) -> 2 S-adenosyl-L-homocysteine zwitterion + Cyclopropane phosphatidylethanolamine (dioctadec-11,12-cyclo-anoyl, n-C18:0 cyclo) + 2 hydron | cytosol | - | ECAGCDON_01574 | -
__Ecoli_panGEMs__EAR60x: Enoyl-[acyl-carrier-protein] reductase (NADH) (n-C6:0) | hydron + NADH(2-) + Trans-Hex-2-enoyl-[acyl-carrier protein] -> Hexanoyl-ACP (n-C6:0ACP) + NAD(1-) | cytosol | - | ECAGCDON_01198 | -
__Ecoli_panGEMs__EAR80x: Enoyl-[acyl-carrier-protein] reductase (NADH) (n-C8:0) | hydron + NADH(2-) + Trans-Oct-2-enoyl-[acyl-carrier protein] -> NAD(1-) + Octanoyl-ACP (n-C8:0ACP) | cytosol | - | ECAGCDON_01198 | -
__Ecoli_panGEMs__LIPOCT: Lipoyl(octanoyl) transferase | hydron + Octanoyl-ACP (n-C8:0ACP) -> Acyl carrier protein + Octanoate (protein bound) | cytosol | - | ECAGCDON_00533 | -
NADHPO: NADH peroxidase | hydrogen peroxide + hydron + NADH(2-) -> 2 H2O + NAD(1-) | cytosol | 1.11.1.1 | ECAGCDON_00509 and ECAGCDON_00508 | -
__Ecoli_panGEMs__POR5: Pyruvate synthase | coenzyme A(4-) + 2 Flavodoxin semi oxidized + pyruvate <-> acetyl-CoA(4-) + CO2 + 2 Flavodoxin reduced + hydron | cytosol | - | (ECAGCDON_01287 and ECAGCDON_00584) or (ECAGCDON_01287 and ECAGCDON_02814) | -
__Ecoli_panGEMs__MECDPDH5: 2C-methyl-D-erythritol 2,4 cyclodiphosphate dehydratase | 2-C-methyl-D-erythritol 2,4-cyclic diphosphate(2-) + 2 Flavodoxin reduced + hydron -> 2 Flavodoxin semi oxidized + (2E)-4-hydroxy-3-methylbut-2-enyl diphosphate(3-) + H2O | cytosol | - | (ECAGCDON_02438 and ECAGCDON_02814) or (ECAGCDON_02438 and ECAGCDON_00584) | -
__Ecoli_panGEMs__FLDR2: Flavodoxin reductase (NADPH) | 2 Flavodoxin semi oxidized + NADPH(4-) -> 2 Flavodoxin reduced + hydron + NADP(3-) | cytosol | - | (ECAGCDON_03844 and ECAGCDON_02814) or (ECAGCDON_03844 and ECAGCDON_00584) | -
__Ecoli_panGEMs__RNTR1c2: Ribonucleoside-triphosphate reductase (ATP) (flavodoxin) | ATP(4-) + 2 Flavodoxin reduced + 2 hydron -> dATP(4-) + 2 Flavodoxin semi oxidized + H2O | cytosol | - | (ECAGCDON_03844 and ECAGCDON_00584 and ECAGCDON_04165 and ECAGCDON_04164) or (ECAGCDON_03844 and ECAGCDON_02814 and ECAGCDON_04165 and ECAGCDON_04164) or (ECAGCDON_00584 and ECAGCDON_04165) or (ECAGCDON_02814 and ECAGCDON_04165) | -
__Ecoli_panGEMs__RNTR2c2: Ribonucleoside-triphosphate reductase (GTP) (flavodoxin) | 2 Flavodoxin reduced + GTP(4-) + 2 hydron -> dGTP(4-) + 2 Flavodoxin semi oxidized + H2O | cytosol | - | (ECAGCDON_03844 and ECAGCDON_02814 and ECAGCDON_04165 and ECAGCDON_04164) or (ECAGCDON_02814 and ECAGCDON_04165) or (ECAGCDON_03844 and ECAGCDON_00584 and ECAGCDON_04165 and ECAGCDON_04164) or (ECAGCDON_00584 and ECAGCDON_04165) | -
__Ecoli_panGEMs__RNTR3c2: Ribonucleoside-triphosphate reductase (CTP) (flavodoxin) | CTP(4-) + 2 Flavodoxin reduced + 2 hydron -> dCTP(4-) + 2 Flavodoxin semi oxidized + H2O | cytosol | - | (ECAGCDON_03844 and ECAGCDON_00584 and ECAGCDON_04165 and ECAGCDON_04164) or (ECAGCDON_03844 and ECAGCDON_02814 and ECAGCDON_04165 and ECAGCDON_04164) or (ECAGCDON_02814 and ECAGCDON_04165) or (ECAGCDON_00584 and ECAGCDON_04165) | -
__Ecoli_panGEMs__RNTR4c2: Ribonucleoside-triphosphate reductase (UTP) (flavodoxin) | 2 Flavodoxin reduced + 2 hydron + UTP(4-) -> dUTP(4-) + 2 Flavodoxin semi oxidized + H2O | cytosol | - | (ECAGCDON_03844 and ECAGCDON_00584 and ECAGCDON_04165 and ECAGCDON_04164) or (ECAGCDON_03844 and ECAGCDON_02814 and ECAGCDON_04165 and ECAGCDON_04164) or (ECAGCDON_00584 and ECAGCDON_04165) or (ECAGCDON_02814 and ECAGCDON_04165) | -
__Ecoli_panGEMs__OGMEACPS: 3-Oxo-glutaryl-[ACP] methyl ester synthase | hydron + Malonyl-[acyl-carrier protein] + malonyl-CoA methyl ester(4-) -> CO2 + coenzyme A(4-) + 3-Oxo-glutaryl-[acyl-carrier protein] methyl ester | cytosol | - | ECAGCDON_00991 | -
__Ecoli_panGEMs__OGMEACPR: 3-Oxo-glutaryl-[ACP] methyl ester reductase | hydron + NADPH(4-) + 3-Oxo-glutaryl-[acyl-carrier protein] methyl ester -> 3-Hydroxyglutaryl-[acyl-carrier protein] methyl ester + NADP(3-) | cytosol | - | ECAGCDON_00993 | -
__Ecoli_panGEMs__OGMEACPD: 3-Oxo-glutaryl-[ACP] methyl ester dehydratase | 3-Hydroxyglutaryl-[acyl-carrier protein] methyl ester -> Enoylglutaryl-[acyl-carrier protein] methyl ester + H2O | cytosol | - | ECAGCDON_00173 | -
__Ecoli_panGEMs__EGMEACPR: Enoylglutaryl-[ACP] methyl ester reductase | Enoylglutaryl-[acyl-carrier protein] methyl ester + hydron + NADPH(4-) -> Glutaryl-[acyl-carrier protein] methyl ester + NADP(3-) | cytosol | - | ECAGCDON_01198 | -
__Ecoli_panGEMs__OPMEACPS: 3-Oxo-pimeloyl-[ACP] methyl ester synthase | Glutaryl-[acyl-carrier protein] methyl ester + hydron + Malonyl-[acyl-carrier protein] -> Acyl carrier protein + CO2 + 3-Oxo-pimeloyl-[acyl-carrier protein] methyl ester | cytosol | - | ECAGCDON_02241 | -
__Ecoli_panGEMs__OPMEACPR: 3-Oxo-pimeloyl-[ACP] methyl ester reductase | hydron + NADPH(4-) + 3-Oxo-pimeloyl-[acyl-carrier protein] methyl ester -> 3-Hydroxypimeloyl-[acyl-carrier protein] methyl ester + NADP(3-) | cytosol | - | ECAGCDON_00993 | -
__Ecoli_panGEMs__OPMEACPD: 3-Oxo-pimeloyl-[ACP] methyl ester dehydratase | 3-Hydroxypimeloyl-[acyl-carrier protein] methyl ester -> Enoylpimeloyl-[acyl-carrier protein] methyl ester + H2O | cytosol | - | ECAGCDON_00173 | -
__Ecoli_panGEMs__EPMEACPR: Enoylpimeloyl-[ACP] methyl ester reductase | Enoylpimeloyl-[acyl-carrier protein] methyl ester + hydron + NADPH(4-) -> NADP(3-) + Pimeloyl-[acyl-carrier protein] methyl ester | cytosol | - | ECAGCDON_01198 | -
__Ecoli_panGEMs__PMEACPE: Pimeloyl-[ACP] methyl ester esterase | H2O + Pimeloyl-[acyl-carrier protein] methyl ester -> methanol + Pimeloyl-[acyl-carrier protein] | cytosol | - | ECAGCDON_03321 | -
__Ecoli_panGEMs__AOXSr2: 8-amino-7-oxononanoate synthase | L-alanine + Pimeloyl-[acyl-carrier protein] -> (8S)-8-amino-7-oxononanoic acid zwitterion + Acyl carrier protein + CO2 | cytosol | - | ECAGCDON_00677 | -
__Ecoli_panGEMs__PAI2T: 3-hydroxy-2,4-pentadione 5-phosphate thiolase | coenzyme A(4-) + 3-hydroxy-5-phosphonooxypentane-2,4-dione -> acetyl-CoA(4-) + glycerone phosphate(2-) | cytosol | - | ECAGCDON_01427 | -
__Ecoli_panGEMs__TDPADGAT: DTDP-4-amino-4,6-dideoxy-D-glucose acetyltransferase | acetyl-CoA(4-) + DTDP-4-amino-4,6-dideoxy-D-galactose -> coenzyme A(4-) + DTDP-4-acetamido-4,6-dideoxy-D-galactose + hydron | cytosol | - | ECAGCDON_03708 | -
__Ecoli_panGEMs__AADDGT: DTDP-N-4-acetamido-4,6-dideoxy-D-galactose transferase | DTDP-4-acetamido-4,6-dideoxy-D-galactose + beta-D-ManNAcA-(1->4)-alpha-D-GlcNAc-1-diphospho-ditrans,polycis-undecaprenol(3-) -> dTDP(3-) + hydron + alpha-D-FucNAc4-(1->4)-beta-D-ManNAcA-(1->4)-D-GlcNAc-undecaprenyl diphosphate(3-) | cytosol | - | ECAGCDON_03711 | -
__Ecoli_panGEMs__ACPPAT141: Acyl-(acyl carrier protein):phosphate acyltransferase (C14:1) | hydron + phosphate + Cis-tetradec-7-enoyl-[acyl-carrier protein] (n-C14:1) -> Acyl carrier protein + Tetradecanoyl-phosphate (n-C14:1) | cytosol | - | ECAGCDON_00994 and ECAGCDON_00990 | -
__Ecoli_panGEMs__APG3PAT141: Acyl-phosphate:glycerol-3-phosphate acyltransferase (C14:1) | sn-glycerol 3-phosphate(2-) + Tetradecanoyl-phosphate (n-C14:1) -> 1-tetradec-7-enoyl-sn-glycerol 3-phosphate + hydron + phosphate | cytosol | - | ECAGCDON_02971 | -
__Ecoli_panGEMs__ACPPAT161: Acyl-(acyl carrier protein):phosphate acyltransferase (C16:1) | hydron + Cis-hexadec-9-enoyl-[acyl-carrier protein] (n-C16:1) + phosphate -> Acyl carrier protein + Hexadecanoyl-phosphate (n-C16:1) | cytosol | - | ECAGCDON_00994 and ECAGCDON_00990 | -
__Ecoli_panGEMs__APG3PAT161: Acyl-phosphate:glycerol-3-phosphate acyltransferase (C16:1) | sn-glycerol 3-phosphate(2-) + Hexadecanoyl-phosphate (n-C16:1) -> 1-hexadec-9-enoyl-sn-glycerol 3-phosphate + hydron + phosphate | cytosol | - | ECAGCDON_02971 | -
__Ecoli_panGEMs__I4FE4SR: ISC [4Fe-4S] Reduction | FADH2(2-) + 2 hydron + IscU with two bound [2Fe-2S] clusters -> FAD + IscU with bound [4Fe-4S] cluster | cytosol | - | ECAGCDON_02452 | -
__Ecoli_panGEMs__I4FE4ST: ISC [4Fe-4S] Transfer | 4 hydron + IscU with bound [4Fe-4S] cluster -> tetra-mu3-sulfido-tetrairon(2+) + IscU scaffold protein | cytosol | - | ECAGCDON_02452 and ECAGCDON_02451 | -
__Ecoli_panGEMs__FESD1s: Iron-sulfur cluster damage (peroxide, spontaneous) | 2 tetra-mu3-sulfido-tetrairon(2+) + hydrogen peroxide + 2 hydron -> 2 [3Fe-4S] damaged iron-sulfur cluster + 2 iron(3+) + 2 H2O | cytosol | - | none (spontaneous) | -
__Ecoli_panGEMs__FESR: Iron-sulfur cluster repair | [3Fe-4S] damaged iron-sulfur cluster + iron(2+) -> tetra-mu3-sulfido-tetrairon(2+) | cytosol | - | ECAGCDON_04138 | -
__Ecoli_panGEMs__FESD2s: Iron-sulfur cluster damage (nitrous oxide, spontaneous) | 2 tetra-mu3-sulfido-tetrairon(2+) + 2 hydron + 2 nitric oxide -> 2 [3Fe-4S] damaged iron-sulfur cluster + 2 iron(3+) + H2O + dinitrogen oxide | cytosol | - | none (spontaneous) | -
__Ecoli_panGEMs__I2FE2SR: ISC [2Fe-2S] regeneration | [2Fe-1S] desulfurated iron-sulfur cluster + IscS with bound sulfur + IscU scaffold protein -> 4 hydron + IscS sulfur acceptor protein + IscU with bound [2Fe-2S] cluster | cytosol | - | ECAGCDON_02452 and ECAGCDON_02453 | -
__Ecoli_panGEMs__I2FE2ST: ISC [2Fe-2S] Transfer | 4 hydron + IscU with bound [2Fe-2S] cluster -> di-mu-sulfido-diiron(2+) + IscU scaffold protein | cytosol | - | ECAGCDON_02452 and ECAGCDON_02451 | -
__Ecoli_panGEMs__I2FE2SS2: ISC [2Fe-2S] Synthesis II | FADH2(2-) + 2 iron(2+) + 2 IscS with bound sulfur + IscU with bound [2Fe-2S] cluster -> FAD + 6 hydron + 2 IscS sulfur acceptor protein + IscU with two bound [2Fe-2S] clusters | cytosol | - | ECAGCDON_02453 and ECAGCDON_02452 | -
THFAT:2: Aminomethyltransferase | (6S)-5-formyltetrahydrofolate(2-) + hydron -> H2O + (6R)-5,10-methenyltetrahydrofolate | cytosol | - | ECAGCDON_02830 | -
__Ecoli_panGEMs__ACPPAT120: Acyl-(acyl carrier protein):phosphate acyltransferase (C12:0) | Dodecanoyl-ACP (n-C12:0ACP) + hydron + phosphate -> Acyl carrier protein + Dodecanoly-phosphate (n-C12:0) | cytosol | - | ECAGCDON_00994 and ECAGCDON_00990 | -
__Ecoli_panGEMs__APG3PAT120: Acyl-phosphate:glycerol-3-phosphate acyltransferase (C12:0) | Dodecanoly-phosphate (n-C12:0) + sn-glycerol 3-phosphate(2-) -> 1-lauroyl-sn-glycerol 3-phosphate(2-) + hydron + phosphate | cytosol | - | ECAGCDON_02971 | -
__Ecoli_panGEMs__ACPPAT160: Acyl-(acyl carrier protein):phosphate acyltransferase (C16:0) | hydron + Palmitoyl-ACP (n-C16:0ACP) + phosphate -> Acyl carrier protein + Hexadecanoyl-phosphate (n-C16:0) | cytosol | - | ECAGCDON_00994 and ECAGCDON_00990 | -
__Ecoli_panGEMs__APH160: Acylphosphatase (C16:0) | H2O + Hexadecanoyl-phosphate (n-C16:0) -> 2 hydron + hexadecanoate + phosphate | cytosol | - | ECAGCDON_00869 | -
__Ecoli_panGEMs__DHPTDNR: Dihydropteridine reductase | 6,7-Dihydropteridine + 3 hydron + NADPH(4-) -> NADP(3-) + 5,6,7,8-tetrahydropteridine | cytosol | - | ECAGCDON_00476 | -
__Ecoli_panGEMs__DHPTDNRN: Dihydropteridine reductase (NADH) | 6,7-Dihydropteridine + 3 hydron + NADH(2-) -> NAD(1-) + 5,6,7,8-tetrahydropteridine | cytosol | - | ECAGCDON_00476 | -
__Ecoli_panGEMs__THZPSN3: Thiazole phosphate synthesis | ATP(4-) + dehydroglycinate + 1-deoxy-D-xylulose 5-phosphate(2-) + hydron + IscS with bound sulfur + NADPH(4-) -> 4-methyl-5-(2-phosphonatooxyethyl)thiazole(2-) + adenosine 5'-monophosphate(2-) + CO2 + 2 H2O + IscS sulfur acceptor protein + NADP(3-) + diphosphate(3-) | cytosol | - | ECAGCDON_00323 and ECAGCDON_03908 and ECAGCDON_02453 and ECAGCDON_03911 and ECAGCDON_03910 | -
__Ecoli_panGEMs__OCTNLL: Octanoate non-lipoylated apo domain ligase | ATP(4-) + hydron + octanoate -> adenosine 5'-monophosphate(2-) + Octanoate (protein bound) + diphosphate(3-) | cytosol | - | ECAGCDON_04319 | -
__Ecoli_panGEMs__R10463: ATP:L-threonyl,HCO3- adenylyltransferase | ATP(4-) + hydron + Ecoli_panGEMs__h2co3 + L-threonine zwitterion -> Ecoli_panGEMs__C20641 + H2O + diphosphate(3-) | cytosol | - | ECAGCDON_03191 | -
__Ecoli_panGEMs__R10648: L-threonylcarbamoyladenylate:adenine37 in tRNA N6-L-threonylcarbamoyltransferase | Ecoli_panGEMs__C17324 + Ecoli_panGEMs__C20641 -> Ecoli_panGEMs__C20751 + adenosine 5'-monophosphate(2-) | cytosol | - | ECAGCDON_02976 | -
__Ecoli_panGEMs__2AGPGAT160: 2-acyl-glycerophospho-glycerol acyltransferase (n-C16:0) | 2-Acyl-sn-glycero-3-phosphoglycerol (n-C16:0) + ATP(4-) + hexadecanoate -> adenosine 5'-monophosphate(2-) + Phosphatidylglycerol (dihexadecanoyl, n-C16:0) + diphosphate(3-) | cytosol | - | ECAGCDON_02755 | -
__Ecoli_panGEMs__LPLIPAL2ATG160: Lysophospholipase L2 (acyltransferase, 2-acyl-glycerophosphoglycerol, n-C16:0) | 2-Acyl-sn-glycero-3-phosphoglycerol (n-C16:0) + Phosphatidylglycerol (dihexadecanoyl, n-C16:0) -> Acyl phosphatidylglycerol (n-C16:0) + sn-glycero-3-phosphoglycerol(1-) | cytosol | - | ECAGCDON_03743 | -
__Ecoli_panGEMs__LPLIPAL2ATE160: Lysophospholipase L2 (acyltransferase, 2-acyl-glycerophosphoethanolamine, n-C16:0) | 2-hexadecanoyl-sn-glycero-3-phosphoethanolamine zwitterion + Phosphatidylglycerol (dihexadecanoyl, n-C16:0) -> Acyl phosphatidylglycerol (n-C16:0) + glycerophosphatidylethanolamine | cytosol | - | ECAGCDON_03743 | -
__Ecoli_panGEMs__APG3PAT160: Acyl-phosphate:glycerol-3-phosphate acyltransferase (C16:0) | sn-glycerol 3-phosphate(2-) + Hexadecanoyl-phosphate (n-C16:0) -> 1-palmitoyl-sn-glycerol 3-phosphate(2-) + hydron + phosphate | cytosol | - | ECAGCDON_02971 | -
__Ecoli_panGEMs__APH120: Acylphosphatase (C12:0) | Dodecanoly-phosphate (n-C12:0) + H2O -> dodecanoate + 2 hydron + phosphate | cytosol | - | ECAGCDON_00869 | -
__Ecoli_panGEMs__APH161: Acylphosphatase (C16:1) | H2O + Hexadecanoyl-phosphate (n-C16:1) -> 2 hydron + palmitoleate + phosphate | cytosol | - | ECAGCDON_00869 | -
__Ecoli_panGEMs__2AGPEAT161: 2-acyl-glycerophospho-ethanolamine acyltransferase (n-C16:1) | 2-Acyl-sn-glycero-3-phosphoethanolamine (n-C16:1) + ATP(4-) + palmitoleate -> adenosine 5'-monophosphate(2-) + Phosphatidylethanolamine (dihexadec-9enoyl, n-C16:1) + diphosphate(3-) | cytosol | - | ECAGCDON_02755 | -
__Ecoli_panGEMs__2AGPGAT161: 2-acyl-glycerophospho-glycerol acyltransferase (n-C16:1) | 2-Acyl-sn-glycero-3-phosphoglycerol (n-C16:1) + ATP(4-) + palmitoleate -> adenosine 5'-monophosphate(2-) + Phosphatidylglycerol (dihexadec-9-enoyl, n-C16:1) + diphosphate(3-) | cytosol | - | ECAGCDON_02755 | -
__Ecoli_panGEMs__LPLIPAL2ATG161: Lysophospholipase L2 (acyltransferase, 2-acyl-glycerophosphoglycerol, n-C16:1) | 2-Acyl-sn-glycero-3-phosphoglycerol (n-C16:1) + Phosphatidylglycerol (dihexadec-9-enoyl, n-C16:1) -> Acyl phosphatidylglycerol (n-C16:1) + sn-glycero-3-phosphoglycerol(1-) | cytosol | - | ECAGCDON_03743 | -
__Ecoli_panGEMs__CFAS160G: Cyclopropane fatty acid synthase (Phosphatidylglycerol, n-C16:0) | 2 (S)-S-adenosyl-L-methionine + Phosphatidylglycerol (dihexadec-9-enoyl, n-C16:1) -> 2 S-adenosyl-L-homocysteine zwitterion + Cyclopropane phosphatidylglycerol (dihexadec-9,10-cyclo-anoyl, n-C16:0 cyclo) + 2 hydron | cytosol | - | ECAGCDON_01574 | -
__Ecoli_panGEMs__LPLIPAL2ATE161: Lysophospholipase L2 (acyltransferase, 2-acyl-glycerophosphoethanolamine, n-C16:1) | 2-Acyl-sn-glycero-3-phosphoethanolamine (n-C16:1) + Phosphatidylglycerol (dihexadec-9-enoyl, n-C16:1) -> Acyl phosphatidylglycerol (n-C16:1) + glycerophosphatidylethanolamine | cytosol | - | ECAGCDON_03743 | -
__Ecoli_panGEMs__APH141: Acylphosphatase (C14:1) | H2O + Tetradecanoyl-phosphate (n-C14:1) -> 2 hydron + phosphate + myristoleate | cytosol | - | ECAGCDON_00869 | -
__Ecoli_panGEMs__2AGPEAT141: 2-acyl-glycerophospho-ethanolamine acyltransferase (n-C14:1) | 2-Acyl-sn-glycero-3-phosphoethanolamine (n-C14:1) + ATP(4-) + myristoleate -> adenosine 5'-monophosphate(2-) + Phosphatidylethanolamine (ditetradec-7-enoyl, n-C14:1) + diphosphate(3-) | cytosol | - | ECAGCDON_02755 | -
__Ecoli_panGEMs__2AGPGAT141: 2-acyl-glycerophospho-glycerol acyltransferase (n-C14:1) | 2-Acyl-sn-glycero-3-phosphoglycerol (n-C14:1) + ATP(4-) + myristoleate -> adenosine 5'-monophosphate(2-) + Phosphatidylglycerol (ditetradec-7-enoyl, n-C14:1) + diphosphate(3-) | cytosol | - | ECAGCDON_02755 | -
__Ecoli_panGEMs__LPLIPAL2ATG141: Lysophospholipase L2 (acyltransferase, 2-acyl-glycerophosphoglycerol, n-C14:1) | 2-Acyl-sn-glycero-3-phosphoglycerol (n-C14:1) + Phosphatidylglycerol (ditetradec-7-enoyl, n-C14:1) -> Acyl phosphatidylglycerol (n-C14:1) + sn-glycero-3-phosphoglycerol(1-) | cytosol | - | ECAGCDON_03743 | -
__Ecoli_panGEMs__LPLIPAL2ATE141: Lysophospholipase L2 (acyltransferase, 2-acyl-glycerophosphoethanolamine, n-C14:1) | 2-Acyl-sn-glycero-3-phosphoethanolamine (n-C14:1) + Phosphatidylglycerol (ditetradec-7-enoyl, n-C14:1) -> Acyl phosphatidylglycerol (n-C14:1) + glycerophosphatidylethanolamine | cytosol | - | ECAGCDON_03743 | -
__Ecoli_panGEMs__O16AT: Rhamanosyl-N-acetylglucosamyl-undecaprenyl diphosphate O-acetyltransferase (LPS O16 antigen biosynthesis) | acetyl-CoA(4-) + Rhamanosyl-N-acetylglucosamyl-undecaprenyl diphosphate -> O-acetyl-rhamanosyl-N-acetylglucosamyl-undecaprenyl diphosphate + coenzyme A(4-) | cytosol | - | ECAGCDON_01947 | -
__Ecoli_panGEMs__O16GLCT1: Glucosyltransferase I (LPS O16 antigen biosynthesis) | O-acetyl-rhamanosyl-N-acetylglucosamyl-undecaprenyl diphosphate + UDP-alpha-D-glucose(2-) -> Glucosyl-O-acetyl-rhamanosyl-N-acetylglucosamyl-undecaprenyl diphosphate + hydron + UDP(3-) | cytosol | - | ECAGCDON_01946 | -
__Ecoli_panGEMs__O16GALFT: Galactofuranosyltransferase (LPS O16 antigen biosynthesis) | Glucosyl-O-acetyl-rhamanosyl-N-acetylglucosamyl-undecaprenyl diphosphate + UDP-alpha-D-galactofuranose(2-) -> Galactofuranosyl-glucosyl-O-acetyl-rhamanosyl-N-acetylglucosamyl-undecaprenyl diphosphate + hydron + UDP(3-) | cytosol | - | ECAGCDON_01948 | -